Valine, leucine, and isoleucine metabolism in Escherichia coli (genome 562.46712)
Subsystem of BiGGr 562_46712, a genome-scale metabolic model of Escherichia coli (genome 562.46712). It holds 16 reactions and 16 genes.
The model file names no subsystems; reactions are grouped by the subsystem or pathway that their identifiers have in BiGG, VMH, KEGG or MetaCyc, so a group may be only a fragment of its pathway.

- (2R,3S)-3-isopropylmalate(2-) + NAD(1-) => (2S)-2-isopropyl-3-oxosuccinate(2-) + hydron + NADH(2-) in the cytosol. 3-isopropylmalate dehydrogenase (EC 1.1.1.85), encoded by HACGFLCL_04745 or HACGFLCL_02365.
- (2S)-2-isopropyl-3-oxosuccinate(2-) + hydron => 4-methyl-2-oxopentanoate + CO2 in the cytosol. 2-Oxo-4-methyl-3-carboxypentanoate decarboxylation (EC 1.1.1.85), spontaneous (no gene).
- 4-methyl-2-oxopentanoate + L-glutamate(1-) => 2-oxoglutarate(2-) + L-leucine zwitterion in the cytosol. leucine transaminase (irreversible) (EC 2.6.1.42, 2.6.1.6, 2.6.1.67), encoded by HACGFLCL_05483 or HACGFLCL_05160.
- 2-oxoglutarate(2-) + L-isoleucine zwitterion <=> (S)-3-methyl-2-oxovalerate + L-glutamate(1-) in the cytosol. isoleucine transaminase (EC 2.6.1.42), encoded by HACGFLCL_05483.
- 2-oxoglutarate(2-) + L-valine zwitterion <=> 3-methyl-2-oxobutanoate + L-glutamate(1-) in the cytosol. valine transaminase (EC 2.6.1.42, 2.6.1.6), encoded by HACGFLCL_05483.
- 3-methyl-2-oxobutanoate + acetyl-CoA(4-) + H2O => (2S)-2-isopropylmalate(2-) + coenzyme A(4-) + hydron in the cytosol. 2-isopropylmalate synthase (EC 2.3.3.13), encoded by HACGFLCL_04744.
- 2-isopropylmaleate(2-) + H2O <=> (2S)-2-isopropylmalate(2-) in the cytosol. 2-isopropylmalate hydratase (EC 4.2.1.33), encoded by HACGFLCL_04747 and HACGFLCL_04746.
- 2-oxobutanoate + hydron + pyruvate => (S)-2-acetyl-2-hydroxybutanoate + CO2 in the cytosol. 2-aceto-2-hydroxybutanoate synthase (EC 2.2.1.6), encoded by (HACGFLCL_00069 and HACGFLCL_00068) or (HACGFLCL_04742 and HACGFLCL_04741).
- (S)-2-acetyl-2-hydroxybutanoate + hydron + NADPH(4-) <=> (2R,3R)-2,3-dihydroxy-3-methylpentanoate + NADP(3-) in the cytosol. ketol-acid reductoisomerase (2-Acetolactate) (EC 1.1.1.86), encoded by HACGFLCL_05479.
- (2R,3R)-2,3-dihydroxy-3-methylpentanoate => (S)-3-methyl-2-oxovalerate + H2O in the cytosol. Dihydroxy-acid dehydratase (2,3-dihydroxy-3-methylpentanoate) (EC 4.2.1.9), encoded by HACGFLCL_05482.
- (R)-2,3-dihydroxy-3-methylbutanoate + NADP(3-) <=> (2S)-2-hydroxy-2-methyl-3-oxobutanoate + hydron + NADPH(4-) in the cytosol. ketol-acid reductoisomerase (2,3-dihydroxy-3-methylbutanoate) (EC 1.1.1.383, 1.1.1.86), encoded by HACGFLCL_05479.
- hydron + 2 pyruvate => (2S)-2-hydroxy-2-methyl-3-oxobutanoate + CO2 in the cytosol. acetolactate synthase (EC 2.2.1.6), encoded by (HACGFLCL_04742 and HACGFLCL_04741) or (HACGFLCL_00069 and HACGFLCL_00068).
- 3-methyl-2-oxobutanoate + L-alanine <=> pyruvate + L-valine zwitterion in the cytosol. Valine-pyruvate aminotransferase (EC 2.6.1.66), encoded by HACGFLCL_00220.
- (R)-2,3-dihydroxy-3-methylbutanoate => 3-methyl-2-oxobutanoate + H2O in the cytosol. dihydroxy-acid dehydratase (2,3-dihydroxy-3-methylbutanoate) (EC 4.2.1.9), encoded by HACGFLCL_05482.
- (2R,3S)-3-isopropylmalate(2-) <=> 2-isopropylmaleate(2-) + H2O in the cytosol. 3-isopropylmalate dehydratase (EC 4.2.1.33), encoded by HACGFLCL_04747 and HACGFLCL_04746.
- L-threonine zwitterion => 2-oxobutanoate + ammonium in the cytosol. L-threonine deaminase (EC 4.3.1.19), encoded by HACGFLCL_05481 or HACGFLCL_00700.